Metabolic pathways - Mumia qirimensis (part 4 of 4)
KEGG pathway mqr01100
Organism: Mumia qirimensis (Prokaryotes > Bacteria > Actinomycetota > Mumia)
Derived from the reference map by orthology, which does not show that the pathway is active here.
Only part of this genome's gene assignments is listed here.

[Further reactions]
- D-Fructose 1-phosphate <=> Glycerone phosphate. D-Fructose 1-phosphate <=> Glycerone phosphate + D-Glyceraldehyde (R02568, EC 4.1.2.13). Catalysed by fructose-bisphosphate aldolase, class II: fbaA.
- alpha-D-Glucose <=> beta-D-Glucose (R01602, EC 5.1.3.3). Catalysed by aldose 1-epimerase: AB3M34_00630.
- beta-D-Glucose <=> beta-D-Glucose 6-phosphate. ATP + beta-D-Glucose <=> ADP + beta-D-Glucose 6-phosphate (R01600, EC 2.7.1.2). Catalysed by glucokinase: AB3M34_08930.
- beta-D-Glucose <=> beta-D-Glucose 6-phosphate. Polyphosphate + beta-D-Glucose <=> Polyphosphate + beta-D-Glucose 6-phosphate (R02187, EC 2.7.1.63). Catalysed by polyphosphate glucokinase: ppgK.
- CMP <=> Cytidine. CMP + H2O <=> Cytidine + Orthophosphate (R00511, EC 3.1.3.5). Catalysed by 5'-nucleotidase: AB3M34_00265.
- CDP <=> CMP. ATP + CMP <=> ADP + CDP (R00512, EC 2.7.4.25). Catalysed by CMP/dCMP kinase: cmk (AB3M34_10640).
- dCTP <=> dUTP. dCTP + H2O <=> dUTP + Ammonia (R02325, EC 3.5.4.13). Catalysed by dCTP deaminase: dcd (AB3M34_20445).
- dUDP <=> dUMP. ATP + dUMP <=> ADP + dUDP (R02098, EC 2.7.4.9). Catalysed by dTMP kinase: tmk.
- L-Serine <=> 5,10-Methylenetetrahydromethanopterin. L-Serine + 5,6,7,8-Tetrahydromethanopterin <=> 5,10-Methylenetetrahydromethanopterin + Glycine + H2O (R09099, EC 2.1.2.1). Catalysed by glycine hydroxymethyltransferase: glyA.
- Uroporphyrinogen I <=> Coproporphyrinogen I. Uroporphyrinogen I <=> Coproporphyrinogen I + 4 CO2 (R04972, EC 4.1.1.37). Catalysed by uroporphyrinogen decarboxylase: hemE.
- Protoporphyrin <=> Magnesium protoporphyrin. ATP + Protoporphyrin + Magnesium cation + H2O <=> ADP + Orthophosphate + Magnesium protoporphyrin + 2 H+ (R03877, EC 6.6.1.1). Catalysed by magnesium chelatase subunit D: AB3M34_19905.
- Hydroxyproline <=> L-1-Pyrroline-3-hydroxy-5-carboxylate. Hydroxyproline + NAD+ <=> L-1-Pyrroline-3-hydroxy-5-carboxylate + NADH + H+ (R03291, EC 1.5.1.2). Catalysed by pyrroline-5-carboxylate reductase: proC.
- Hydroxyproline <=> L-1-Pyrroline-3-hydroxy-5-carboxylate. Hydroxyproline + NADP+ <=> L-1-Pyrroline-3-hydroxy-5-carboxylate + NADPH + H+ (R03293, EC 1.5.1.2). Catalysed by pyrroline-5-carboxylate reductase: proC.
- alpha-D-Ribose 1-phosphate <=> D-Ribose 5-phosphate (R01057, EC 5.4.2.2). Catalysed by phosphoglucomutase: pgm.
- UMP <=> Uridine. UMP + H2O <=> Uridine + Orthophosphate (R00963, EC 3.1.3.5). Catalysed by 5'-nucleotidase: AB3M34_00265.
- UMP <=> Uracil. UMP + Diphosphate <=> Uracil + 5-Phospho-alpha-D-ribose 1-diphosphate (R00966, EC 2.4.2.9). Catalysed by uracil phosphoribosyltransferase: upp (AB3M34_01220); pyrimidine operon attenuation protein / uracil phosphoribosyltransferase: pyrR (AB3M34_10220).
- Thiamin diphosphate <=> Thiamin monophosphate. Thiamin diphosphate + H2O <=> Thiamin monophosphate + Orthophosphate (R00615, EC 3.6.1.-). Catalysed by ribosome biogenesis GTPase / thiamine phosphate phosphatase: rsgA.
- 4-Hydroxybenzoate <=> 4-Hydroxybenzaldehyde. 4-Hydroxybenzaldehyde + NAD+ + H2O <=> 4-Hydroxybenzoate + NADH + H+ (R01293, EC 1.2.1.28). Catalysed by benzaldehyde dehydrogenase (NAD): AB3M34_00565.
- Links Ubiquinol and Ubiquinone. 2 Ubiquinol + Oxygen + 4 H+ <=> 2 Ubiquinone + 2 H2O + 4 H+ (R11325, EC 7.1.1.7). Catalysed by cytochrome bd ubiquinol oxidase subunit II: cydB (AB3M34_14440).
- L-Homocysteine <=> L-Methionine. S-Methyl-L-methionine + L-Homocysteine <=> 2 L-Methionine (R11063, EC 2.1.1.10). Catalysed by homocysteine S-methyltransferase: mmuM (AB3M34_08260).
- UDP-N-acetylmuramoyl-L-alanyl-gamma-D-glutamyl-meso-2,6-diaminopimelate <=> UDP-N-acetylmuramoyl-L-alanyl-D-glutamyl-6-carboxy-L-lysyl-D-alanyl-D-alanine. ATP + UDP-N-acetylmuramoyl-L-alanyl-gamma-D-glutamyl-meso-2,6-diaminopimelate + D-Alanyl-D-alanine <=> ADP + Orthophosphate + UDP-N-acetylmuramoyl-L-alanyl-D-glutamyl-6-carboxy-L-lysyl-D-alanyl-D-alanine (R04617, EC 6.3.2.10). Catalysed by UDP-N-acetylmuramoyl-tripeptide--D-alanyl-D-alanine ligase: murF (AB3M34_09140).
- UDP-N-acetylmuramoyl-L-alanyl-D-glutamyl-6-carboxy-L-lysyl-D-alanyl-D-alanine <=> Undecaprenyl-diphospho-N-acetylmuramoyl-L-alanyl-D-glutamyl-meso-2,6-diaminopimeloyl-D-alanyl-D-alanine. UDP-N-acetylmuramoyl-L-alanyl-D-glutamyl-6-carboxy-L-lysyl-D-alanyl-D-alanine + di-trans,poly-cis-Undecaprenyl phosphate <=> UMP + Undecaprenyl-diphospho-N-acetylmuramoyl-L-alanyl-D-glutamyl-meso-2,6-diaminopimeloyl-D-alanyl-D-alanine (R05630, EC 2.7.8.13). Catalysed by phospho-N-acetylmuramoyl-pentapeptide-transferase: mraY (AB3M34_09145).
- Undecaprenyl-diphospho-N-acetylmuramoyl-L-alanyl-D-glutamyl-meso-2,6-diaminopimeloyl-D-alanyl-D-alanine <=> Undecaprenyl-diphospho-N-acetylmuramoyl-(N-acetylglucosamine)-L-alanyl-D-glutamyl-meso-2,6-diaminopimeloyl-D-alanyl-D-alanine. Undecaprenyl-diphospho-N-acetylmuramoyl-L-alanyl-D-glutamyl-meso-2,6-diaminopimeloyl-D-alanyl-D-alanine + UDP-N-acetyl-alpha-D-glucosamine <=> Undecaprenyl-diphospho-N-acetylmuramoyl-(N-acetylglucosamine)-L-alanyl-D-glutamyl-meso-2,6-diaminopimeloyl-D-alanyl-D-alanine + UDP (R05032, EC 2.4.1.227). Catalysed by UDP-N-acetylglucosamine--N-acetylmuramyl-(pentapeptide) pyrophosphoryl-undecaprenol N-acetylglucosamine transferase: murG (AB3M34_09160).
- Sucrose <=> D-Glucose + D-Fructose. Sucrose + H2O <=> D-Fructose + D-Glucose (R00801, EC 3.2.1.20). Catalysed by alpha-glucosidase: AB3M34_04960.
- alpha,alpha'-Trehalose 6-phosphate <=> alpha,alpha-Trehalose. alpha,alpha'-Trehalose 6-phosphate + H2O <=> alpha,alpha-Trehalose + Orthophosphate (R02778, EC 3.1.3.12). Catalysed by trehalose 6-phosphate phosphatase: otsB (AB3M34_04575).
- Cellobiose <=> D-Glucose. Cellobiose + H2O <=> 2 D-Glucose (R00306, EC 3.2.1.21). Catalysed by beta-glucosidase: AB3M34_20295; beta-glucosidase: AB3M34_20865.
- Cellodextrin <=> Cellobiose. Cellodextrin + (n-2) H2O <=> (n-2) D-Glucose + Cellobiose (R02887, EC 3.2.1.21). Catalysed by beta-glucosidase: AB3M34_20295; beta-glucosidase: AB3M34_20865.
- beta-D-Glucoside <=> D-Glucose. beta-D-Glucoside + H2O <=> D-Glucose + ROH (R03527, EC 3.2.1.21). Catalysed by beta-glucosidase: AB3M34_20295; beta-glucosidase: AB3M34_20865.
- D-Glucuronolactone <=> D-Glucarate. D-Glucuronolactone + NAD+ + 2 H2O <=> D-Glucarate + NADH + H+ (R02957, EC 1.2.1.3). Catalysed by aldehyde dehydrogenase (NAD+): AB3M34_17885.
- L-Xylulose <=> L-Xylulose 1-phosphate. ATP + L-Xylulose <=> ADP + L-Xylulose 1-phosphate (R01902, EC 2.7.1.5). Catalysed by rhamnulokinase: AB3M34_21400.
- L-Arabinose <=> L-Ribulose (R01761, EC 5.3.1.4). Catalysed by L-arabinose isomerase: araA (AB3M34_08065).
- O-Succinyl-L-homoserine <=> 2-Oxobutanoate. O-Succinyl-L-homoserine + H2O <=> 2-Oxobutanoate + Succinate + Ammonia (R00999, EC 2.5.1.48). Catalysed by cystathionine gamma-synthase: AB3M34_05650.
- O-Succinyl-L-homoserine <=> L-Homocysteine. O-Succinyl-L-homoserine + Hydrogen sulfide <=> L-Homocysteine + Succinate (R01288, EC 2.5.1.48). Catalysed by cystathionine gamma-synthase: AB3M34_05650.
- Indole-3-acetaldehyde <=> Indole-3-acetate. Indole-3-acetaldehyde + NAD+ + H2O <=> Indole-3-acetate + NADH + H+ (R02678, EC 1.2.1.3). Catalysed by aldehyde dehydrogenase (NAD+): AB3M34_17885.
- (Indol-3-yl)acetamide <=> Indole-3-acetate. (Indol-3-yl)acetamide + H2O <=> Indole-3-acetate + Ammonia (R03096, EC 3.5.1.4). Catalysed by amidase: AB3M34_09850.
- Phenylacetyl-CoA <=> Phenylacetic acid. Phenylacetyl-CoA + H2O <=> Phenylacetic acid + CoA (R09840, EC 3.1.2.-). Catalysed by acyl-CoA thioesterase: paaI (AB3M34_16305).
- L-Formylkynurenine <=> Formylanthranilate. L-Formylkynurenine + H2O <=> Formylanthranilate + L-Alanine (R03936, EC 3.7.1.3). Catalysed by kynureninase: kynU.
- Anthranilate <=> L-Kynurenine. L-Kynurenine + H2O <=> Anthranilate + L-Alanine (R00987, EC 3.7.1.3). Catalysed by kynureninase: kynU.
- 3-Hydroxyanthranilate <=> Cinnavalininate. 2 3-Hydroxyanthranilate + 4 Oxygen <=> Cinnavalininate + 2 Superoxide + 2 Hydrogen peroxide + 2 H+ (R02670, EC 1.11.1.21, 1.11.1.6). Catalysed by catalase: AB3M34_13370; catalase-peroxidase: katG.
- Nicotinate D-ribonucleotide <=> Deamino-NAD+. Deamino-NAD+ + H2O <=> AMP + Nicotinate D-ribonucleotide (R03004, EC 3.6.1.22). Catalysed by NAD+ diphosphatase: nudC (AB3M34_06445).
- Nicotinate D-ribonucleotide <=> Nicotinate D-ribonucleoside. Nicotinate D-ribonucleotide + H2O <=> Nicotinate D-ribonucleoside + Orthophosphate (R03346, EC 3.1.3.5). Catalysed by 5'-nucleotidase: AB3M34_00265.
- Nicotinate D-ribonucleoside <=> Nicotinate. Nicotinate D-ribonucleoside + Orthophosphate <=> Nicotinate + alpha-D-Ribose 1-phosphate + H+ (R02295, EC 2.4.2.1). Catalysed by purine-nucleoside phosphorylase: AB3M34_00300.
- NAD+ <=> NADP+. NADPH + NAD+ + H+ <=> NADP+ + NADH + H+ (R13176, EC 7.1.1.1). Catalysed by proton-translocating NAD(P)+ transhydrogenase subunit beta: pntB (AB3M34_01205).
- dGDP <=> dGTP. dGTP + Pyruvate <=> dGDP + Phosphoenolpyruvate (R01858, EC 2.7.1.40). Catalysed by pyruvate kinase: pyk.
- dGDP <=> dGMP. ATP + dGMP <=> ADP + dGDP (R02090, EC 2.7.4.8). Catalysed by guanylate kinase: gmk.
- dCDP <=> dCMP. ATP + dCMP <=> ADP + dCDP (R01665, EC 2.7.4.25). Catalysed by CMP/dCMP kinase: cmk.
- Links Enzyme N6-(lipoyl)lysine + 4-Methyl-2-oxopentanoate and [Dihydrolipoyllysine-residue (2-methylpropanoyl)transferase] S-(3-methylbutanoyl)dihydrolipoyllysine. 4-Methyl-2-oxopentanoate + Enzyme N6-(lipoyl)lysine <=> [Dihydrolipoyllysine-residue (2-methylpropanoyl)transferase] S-(3-methylbutanoyl)dihydrolipoyllysine + CO2 (R01702, EC 1.2.4.4). Catalysed by 2-oxoisovalerate dehydrogenase E1 component subunit alpha: pdhA; 2-oxoisovalerate dehydrogenase E1 component subunit beta: AB3M34_20555.
- L-Alanine <=> Pyruvate. L-Alanine + NAD+ + H2O <=> Pyruvate + Ammonia + NADH + H+ (R00396, EC 1.4.1.1). Catalysed by alanine dehydrogenase: ald (AB3M34_10600).
- L-Alanine <=> D-Alanine (R00401, EC 5.1.1.1). Catalysed by alanine racemase: alr (AB3M34_18375).
- L-Citrulline <=> L-Arginine. L-Arginine + H2O <=> L-Citrulline + Ammonia (R00552, EC 3.5.3.6). Catalysed by arginine deiminase: arcA (AB3M34_13520).
- 4-Guanidinobutanamide <=> 4-Guanidinobutanoate. 4-Guanidinobutanamide + H2O <=> 4-Guanidinobutanoate + Ammonia (R03180, EC 3.5.1.4). Catalysed by amidase: AB3M34_09850.
- Indole <=> L-Tryptophan. L-Serine + Indole <=> L-Tryptophan + H2O (R00674, EC 4.2.1.20). Catalysed by tryptophan synthase alpha chain: trpA; tryptophan synthase beta chain: trpB; tryptophan synthase beta chain: AB3M34_07765.
- Pyridoxal phosphate <=> Pyridoxamine phosphate. Pyridoxamine phosphate + H2O + Oxygen <=> Pyridoxal phosphate + Ammonia + Hydrogen peroxide (R00277, EC 1.4.3.5). Catalysed by pyridoxamine 5'-phosphate oxidase: pdxH.
- Pyridoxamine phosphate <=> Pyridoxamine. ATP + Pyridoxamine <=> ADP + Pyridoxamine phosphate (R02493, EC 2.7.1.35). Catalysed by pyridoxine kinase: pdxY.
- Thymidine <=> dTMP. dTMP + H2O <=> Thymidine + Orthophosphate (R01569, EC 3.1.3.5). Catalysed by 5'-nucleotidase: AB3M34_00265.
- Allantoate <=> (S)-Ureidoglycine. Allantoate + H2O <=> (S)-Ureidoglycine + Ammonia + CO2 (R02423, EC 3.5.3.9). Catalysed by allantoate deiminase: AB3M34_19090.
- Starch <=> Dextrin. Starch <=> Dextrin + Maltose (R02112, EC 3.2.1.1). Catalysed by maltose alpha-D-glucosyltransferase / alpha-amylase: treS (AB3M34_14980).
- Maltodextrin <=> Maltose. Maltodextrin + H2O <=> Maltose (R11262, EC 3.2.1.1). Catalysed by maltose alpha-D-glucosyltransferase / alpha-amylase: treS.
- Maltose <=> D-Glucose. Maltose + H2O <=> 2 D-Glucose (R00028, EC 3.2.1.20). Catalysed by alpha-glucosidase: AB3M34_04960.
- Maltose <=> alpha,alpha-Trehalose (R01557, EC 5.4.99.16). Catalysed by maltose alpha-D-glucosyltransferase / alpha-amylase: treS.
- Maltose <=> alpha-Maltose 1-phosphate. ATP + Maltose <=> ADP + alpha-Maltose 1-phosphate (R09945, EC 2.7.1.175). Catalysed by maltokinase: AB3M34_14985.
- Naringenin <=> Naringenin 7-O-beta-D-glucoside. Naringenin 7-O-beta-D-glucoside + H2O <=> Naringenin + beta-D-Glucose (R13081, EC 3.2.1.21). Catalysed by beta-glucosidase: AB3M34_20295; beta-glucosidase: AB3M34_20865.
- (S)-4-Hydroxymandelonitrile <=> Dhurrin. Dhurrin + H2O <=> (S)-4-Hydroxymandelonitrile + beta-D-Glucose (R10035, EC 3.2.1.21). Catalysed by beta-glucosidase: AB3M34_20295; beta-glucosidase: AB3M34_20865.
- L-Ribulose 5-phosphate <=> L-Ribulose. ATP + L-Ribulose <=> ADP + L-Ribulose 5-phosphate (R02439, EC 2.7.1.16). Catalysed by L-ribulokinase: araB.
- Propanoate <=> Propanoyl-CoA. ATP + Propanoate + CoA <=> AMP + Diphosphate + Propanoyl-CoA (R00925, EC 6.2.1.1). Catalysed by acetyl-CoA synthetase: acs.
- D-Tagatose 6-phosphate <=> D-Tagatose 1,6-bisphosphate. D-Tagatose 6-phosphate + ATP <=> D-Tagatose 1,6-bisphosphate + ADP (R03236, EC 2.7.1.11). Catalysed by ATP-dependent phosphofructokinase / diphosphate-dependent phosphofructokinase: AB3M34_09025.
- 4-Aminobutyraldehyde <=> 4-Aminobutanoate. 4-Aminobutyraldehyde + NADP+ + H2O <=> 4-Aminobutanoate + NADPH + H+ (R01986, EC 1.2.1.3). Catalysed by aldehyde dehydrogenase (NAD+): AB3M34_17885.
- 4-Aminobutyraldehyde <=> 4-Aminobutanoate. 4-Aminobutyraldehyde + NAD+ + H2O <=> 4-Aminobutanoate + NADH + H+ (R02549, EC 1.2.1.3). Catalysed by aldehyde dehydrogenase (NAD+): AB3M34_17885.
- N-Methylhydantoin <=> N-Carbamoylsarcosine. ATP + N-Methylhydantoin + 2 H2O <=> ADP + Orthophosphate + N-Carbamoylsarcosine (R03187, EC 3.5.2.14). Catalysed by N-methylhydantoinase B: AB3M34_03970, AB3M34_04215.
- D-Galactose <=> D-Tagatose (R13545, EC 5.3.1.4). Catalysed by L-arabinose isomerase: araA.
- sn-Glycerol 3-phosphate <=> Glycerol. ATP + Glycerol <=> ADP + sn-Glycerol 3-phosphate (R00847, EC 2.7.1.30). Catalysed by glycerol kinase: glpK (AB3M34_15170).
- Acylglycerone phosphate <=> O-Alkylglycerone phosphate. Acylglycerone phosphate + Long-chain alcohol <=> O-Alkylglycerone phosphate + Long-chain acid anion (R04311, EC 2.5.1.26). Catalysed by alkyldihydroxyacetonephosphate synthase: AB3M34_19260.
- N-Acetyl-D-glucosamine 6-phosphate <=> D-Glucosamine 6-phosphate. N-Acetyl-D-glucosamine 6-phosphate + H2O <=> D-Glucosamine 6-phosphate + Acetate (R02059, EC 3.5.1.25). Catalysed by N-acetylglucosamine-6-phosphate deacetylase: nagA (AB3M34_06000).
- N-Acetyl-D-glucosamine 6-phosphate <=> N-Acetylmuramic acid 6-phosphate. (R)-Lactate + N-Acetyl-D-glucosamine 6-phosphate <=> N-Acetylmuramic acid 6-phosphate + H2O (R08555, EC 4.2.1.126). Catalysed by N-acetylmuramic acid 6-phosphate etherase: murQ (AB3M34_13105).
- Taurocholate <=> Cholic acid. Taurocholate + H2O <=> Cholic acid + Taurine (R02797, EC 3.5.1.24). Catalysed by choloylglycine hydrolase: bsh (AB3M34_11180).
- Glycocholate <=> Cholic acid. Glycocholate + H2O <=> Cholic acid + Glycine (R05835, EC 3.5.1.24). Catalysed by choloylglycine hydrolase: bsh.
- CDP-diacylglycerol <=> Phosphatidylglycerophosphate. CDP-diacylglycerol + sn-Glycerol 3-phosphate <=> CMP + Phosphatidylglycerophosphate (R01801, EC 2.7.8.5). Catalysed by CDP-diacylglycerol---glycerol-3-phosphate 3-phosphatidyltransferase: pgsA (AB3M34_13495).
- CDP-diacylglycerol + Phosphatidylglycerol <=> Cardiolipin. Phosphatidylglycerol + CDP-diacylglycerol <=> Cardiolipin + CMP (R02030, EC 2.7.8.41). Catalysed by cardiolipin synthase (CMP-forming): AB3M34_10945.
- D-Glucose 6-phosphate <=> D-Glucose. ATP + D-Glucose <=> ADP + D-Glucose 6-phosphate (R00299, EC 2.7.1.2). Catalysed by glucokinase: AB3M34_08930.
- D-Glucose 6-phosphate <=> D-Fructose 6-phosphate (R00771, EC 5.3.1.9). Catalysed by glucose-6-phosphate isomerase: AB3M34_12125.
- Glutathione <=> Cys-Gly. Glutathione + H2O <=> Cys-Gly + L-Glutamate (R00494, EC 3.4.19.13). Catalysed by gamma-glutamyltranspeptidase / glutathione hydrolase: ggt (AB3M34_19110).
- Cys-Gly <=> Glycine + L-Cysteine. Cys-Gly + H2O <=> L-Cysteine + Glycine (R00899, EC 3.4.11.1, 3.4.11.2). Catalysed by leucyl aminopeptidase: AB3M34_08770; aminopeptidase N: pepN (AB3M34_07455).
- Glutathione <=> (5-L-Glutamyl)-L-amino acid. Glutathione + L-Amino acid <=> Cys-Gly + (5-L-Glutamyl)-L-amino acid (R01262, EC 2.3.2.2). Catalysed by gamma-glutamyltranspeptidase / glutathione hydrolase: ggt.
- R-S-Glutathione <=> R-S-Cysteinylglycine. R-S-Glutathione + H2O <=> R-S-Cysteinylglycine + L-Glutamate (R03916, EC 2.3.2.2). Catalysed by gamma-glutamyltranspeptidase / glutathione hydrolase: ggt.
- R-S-Cysteinylglycine <=> S-Substituted L-cysteine. R-S-Cysteinylglycine + H2O <=> S-Substituted L-cysteine + Glycine (R04951, EC 3.4.11.1, 3.4.11.2). Catalysed by leucyl aminopeptidase: AB3M34_08770; aminopeptidase N: pepN.
- (R)-Malate <=> Pyruvate. (R)-Malate + NAD+ <=> Pyruvate + CO2 + NADH + H+ (R00215, EC 1.1.1.83). Catalysed by tartrate dehydrogenase/decarboxylase / D-malate dehydrogenase: AB3M34_04090.
- ITP <=> IMP. ITP + H2O <=> IMP + Diphosphate (R00720, EC 3.6.1.66). Catalysed by XTP/dITP diphosphohydrolase: rdgB.
- ITP <=> IDP. ATP + IDP <=> ADP + ITP (R00722, EC 2.7.4.6). Catalysed by nucleoside-diphosphate kinase: ndk.
- D-Xylose <=> D-Xylulose (R01432, EC 5.3.1.5). Catalysed by xylose isomerase: xylA.
- D-Xylose <=> Xylitol. Xylitol + Oxygen <=> D-Xylose + Hydrogen peroxide (R07152, EC 1.1.3.41). Catalysed by alditol oxidase: AB3M34_00165.
- Cob(I)alamin <=> Cobamide coenzyme. ATP + Cob(I)alamin <=> Triphosphate + Cobamide coenzyme (R01492, EC 2.5.1.17). Catalysed by cob(I)alamin adenosyltransferase: cobO.
- Deoxycytidine <=> dCMP. dCMP + H2O <=> Deoxycytidine + Orthophosphate (R01664, EC 3.1.3.5). Catalysed by 5'-nucleotidase: AB3M34_00265.
- Pyridoxal <=> Pyridoxamine. Pyridoxamine + H2O + Oxygen <=> Pyridoxal + Ammonia + Hydrogen peroxide (R01710, EC 1.4.3.5). Catalysed by pyridoxamine 5'-phosphate oxidase: pdxH.
- Pyridoxal <=> Pyridoxine. Pyridoxine + Oxygen <=> Pyridoxal + Hydrogen peroxide (R01711, EC 1.4.3.5). Catalysed by pyridoxamine 5'-phosphate oxidase: pdxH.
- O-Acetyl-L-homoserine <=> L-Homocysteine. O-Acetyl-L-homoserine + Thiosulfate + Thioredoxin + H+ <=> L-Homocysteine + Sulfite + Thioredoxin disulfide + Acetate (R02026). Catalysed by cystathionine gamma-synthase: AB3M34_05650.
- Imidazole-4-acetaldehyde <=> Imidazole-4-acetate. Imidazole-4-acetaldehyde + NAD+ + H2O <=> Imidazole-4-acetate + NADH + H+ (R04065, EC 1.2.1.3). Catalysed by aldehyde dehydrogenase (NAD+): AB3M34_17885.
- Nicotinamide-beta-riboside <=> Nicotinamide. Nicotinamide-beta-riboside + Orthophosphate <=> Nicotinamide + alpha-D-Ribose 1-phosphate (R02294, EC 2.4.2.1). Catalysed by purine-nucleoside phosphorylase: AB3M34_00300.
- Nicotinamide-beta-riboside <=> Nicotinamide D-ribonucleotide. Nicotinamide D-ribonucleotide + H2O <=> Nicotinamide-beta-riboside + Orthophosphate (R02323, EC 3.1.3.5). Catalysed by 5'-nucleotidase: AB3M34_00265.
- Nicotinamide D-ribonucleotide <=> NAD+. NAD+ + H2O <=> AMP + Nicotinamide D-ribonucleotide (R00103, EC 3.6.1.22). Catalysed by NAD+ diphosphatase: nudC.
- Nicotinamide D-ribonucleotide <=> NAD+. ATP + Nicotinamide D-ribonucleotide <=> Diphosphate + NAD+ (R00137, EC 2.7.7.18). Catalysed by nicotinate-nucleotide adenylyltransferase: nadD.
- L-Rhamnose <=> L-Rhamnulose (R02437, EC 5.3.1.14). Catalysed by L-rhamnose isomerase / sugar isomerase: rhaI (AB3M34_21410).
- L-Rhamnulose <=> L-Rhamnulose 1-phosphate. ATP + L-Rhamnulose <=> ADP + L-Rhamnulose 1-phosphate (R03014, EC 2.7.1.5). Catalysed by rhamnulokinase: AB3M34_21400.
- Deoxyuridine <=> dUMP. dUMP + H2O <=> Deoxyuridine + Orthophosphate (R02102, EC 3.1.3.5). Catalysed by 5'-nucleotidase: AB3M34_00265.
- Deoxyuridine <=> Uracil. Deoxyuridine + Orthophosphate <=> Uracil + 2-Deoxy-D-ribose 1-phosphate (R02484, EC 2.4.2.1). Catalysed by purine-nucleoside phosphorylase: AB3M34_00300.
- beta-D-Fructose 6-phosphate <=> alpha-D-Glucose 6-phosphate. alpha-D-Glucose 6-phosphate <=> beta-D-Fructose 6-phosphate (R02740, EC 5.3.1.9). Catalysed by glucose-6-phosphate isomerase: AB3M34_12125.
- 2-Deoxy-D-ribose 5-phosphate <=> D-Glyceraldehyde 3-phosphate. 2-Deoxy-D-ribose 5-phosphate <=> D-Glyceraldehyde 3-phosphate + Acetaldehyde (R01066, EC 4.1.2.4). Catalysed by deoxyribose-phosphate aldolase: deoC (AB3M34_17880).
- 3-Oxoacyl-[acyl-carrier protein] <=> (3R)-3-Hydroxyacyl-[acyl-carrier protein]. (3R)-3-Hydroxyacyl-[acyl-carrier protein] + NADP+ <=> 3-Oxoacyl-[acyl-carrier protein] + NADPH + H+ (R02767, EC 1.1.1.100). Catalysed by 3-oxoacyl-[acyl-carrier protein] reductase: AB3M34_02525, AB3M34_10310.
- UDP-N-acetylmuramoyl-L-alanine <=> UDP-N-acetylmuramoyl-L-alanyl-D-glutamate. ATP + UDP-N-acetylmuramoyl-L-alanine + D-Glutamate <=> ADP + Orthophosphate + UDP-N-acetylmuramoyl-L-alanyl-D-glutamate (R02783, EC 6.3.2.9). Catalysed by UDP-N-acetylmuramoylalanine--D-glutamate ligase: murD (AB3M34_09150).
- UDP-N-acetylmuramoyl-L-alanyl-gamma-D-glutamyl-L-lysine <=> UDPMurNAc(oyl-L-Ala-D-gamma-Glu-L-Lys-D-Ala-D-Ala). ATP + UDP-N-acetylmuramoyl-L-alanyl-gamma-D-glutamyl-L-lysine + D-Alanyl-D-alanine <=> ADP + Orthophosphate + UDPMurNAc(oyl-L-Ala-D-gamma-Glu-L-Lys-D-Ala-D-Ala) (R04573, EC 6.3.2.10). Catalysed by UDP-N-acetylmuramoyl-tripeptide--D-alanyl-D-alanine ligase: murF.
- UDPMurNAc(oyl-L-Ala-D-gamma-Glu-L-Lys-D-Ala-D-Ala) <=> MurAc(oyl-L-Ala-D-gamma-Glu-L-Lys-D-Ala-D-Ala)-diphospho-undecaprenol. UDPMurNAc(oyl-L-Ala-D-gamma-Glu-L-Lys-D-Ala-D-Ala) + di-trans,poly-cis-Undecaprenyl phosphate <=> UMP + MurAc(oyl-L-Ala-D-gamma-Glu-L-Lys-D-Ala-D-Ala)-diphospho-undecaprenol (R05629, EC 2.7.8.13). Catalysed by phospho-N-acetylmuramoyl-pentapeptide-transferase: mraY.
- MurAc(oyl-L-Ala-D-gamma-Glu-L-Lys-D-Ala-D-Ala)-diphospho-undecaprenol <=> Undecaprenyl-diphospho-N-acetylmuramoyl-(N-acetylglucosamine)-L-alanyl-gamma-D-glutamyl-L-lysyl-D-alanyl-D-alanine. MurAc(oyl-L-Ala-D-gamma-Glu-L-Lys-D-Ala-D-Ala)-diphospho-undecaprenol + UDP-N-acetyl-alpha-D-glucosamine <=> Undecaprenyl-diphospho-N-acetylmuramoyl-(N-acetylglucosamine)-L-alanyl-gamma-D-glutamyl-L-lysyl-D-alanyl-D-alanine + UDP (R05662, EC 2.4.1.227). Catalysed by UDP-N-acetylglucosamine--N-acetylmuramyl-(pentapeptide) pyrophosphoryl-undecaprenol N-acetylglucosamine transferase: murG.
- XTP <=> Xanthosine 5'-phosphate. XTP + H2O <=> Xanthosine 5'-phosphate + Diphosphate (R02720, EC 3.6.1.66). Catalysed by XTP/dITP diphosphohydrolase: rdgB.
- Pantetheine <=> Pantetheine 4'-phosphate. ATP + Pantetheine <=> ADP + Pantetheine 4'-phosphate (R02971, EC 2.7.1.33). Catalysed by type I pantothenate kinase: coaA.
- 3-Mercaptolactate <=> Mercaptopyruvate. 3-Mercaptolactate + NAD+ <=> Mercaptopyruvate + NADH + H+ (R03104, EC 1.1.1.27). Catalysed by L-lactate dehydrogenase: AB3M34_16975.
- UDP-N-acetylmuramoyl-L-alanine <=> UDP-N-acetylmuramate. ATP + UDP-N-acetylmuramate + L-Alanine <=> ADP + Orthophosphate + UDP-N-acetylmuramoyl-L-alanine (R03193, EC 6.3.2.8). Catalysed by UDP-N-acetylmuramate--alanine ligase: murC (AB3M34_09165).
- O-Acetyl-L-homoserine <=> L-Cystathionine. O-Acetyl-L-homoserine + L-Cysteine <=> L-Cystathionine + Acetate (R03217, EC 2.5.1.48). Catalysed by cystathionine gamma-synthase: AB3M34_05650.
- 4-Trimethylammoniobutanal <=> 4-Trimethylammoniobutanoate. 4-Trimethylammoniobutanal + NAD+ + H2O <=> 4-Trimethylammoniobutanoate + NADH + H+ (R03283, EC 1.2.1.3). Catalysed by aldehyde dehydrogenase (NAD+): AB3M34_17885.
- 3-Carboxy-cis,cis-muconate <=> 3,4-Dihydroxybenzoate. 3,4-Dihydroxybenzoate + Oxygen <=> 3-Carboxy-cis,cis-muconate (R01631, EC 1.13.11.3). Catalysed by protocatechuate 3,4-dioxygenase, alpha subunit: pcaG (AB3M34_00510); protocatechuate 3,4-dioxygenase, beta subunit: pcaH (AB3M34_00505).
- 2-Carboxy-2,5-dihydro-5-oxofuran-2-acetate <=> 2-Oxo-2,3-dihydrofuran-5-acetate. 2-Carboxy-2,5-dihydro-5-oxofuran-2-acetate <=> 2-Oxo-2,3-dihydrofuran-5-acetate + CO2 (R03470, EC 4.1.1.44). Catalysed by 3-oxoadipate enol-lactonase / 4-carboxymuconolactone decarboxylase: pcaC.
- Carbamate <=> Carbamoyl phosphate. ATP + Carbamate <=> ADP + Carbamoyl phosphate (R01395, EC 6.3.5.5). Catalysed by carbamoyl-phosphate synthase large subunit: carB; carbamoyl-phosphate synthase small subunit: carA.
- Glutaminyl-tRNA <=> L-Glutamyl-tRNA(Gln). Glutaminyl-tRNA + L-Glutamate + Orthophosphate + ADP <=> L-Glutamyl-tRNA(Gln) + L-Glutamine + ATP + H2O (R03905, EC 6.3.5.7). Catalysed by aspartyl-tRNA(Asn)/glutamyl-tRNA(Gln) amidotransferase subunit B: gatB (AB3M34_14770); aspartyl-tRNA(Asn)/glutamyl-tRNA(Gln) amidotransferase subunit C: gatC (AB3M34_14780).
- 3-Hydroxyisovaleryl-CoA <=> 3-Methylcrotonyl-CoA. 3-Hydroxyisovaleryl-CoA <=> 3-Methylcrotonyl-CoA + H2O (R04137, EC 4.2.1.17). Catalysed by enoyl-CoA hydratase: AB3M34_14960.
- (2S,3S)-3-Hydroxy-2-methylbutanoyl-CoA <=> 2-Methylbut-2-enoyl-CoA. (2S,3S)-3-Hydroxy-2-methylbutanoyl-CoA <=> 2-Methylbut-2-enoyl-CoA + H2O (R04204, EC 4.2.1.17). Catalysed by enoyl-CoA hydratase: AB3M34_14960.
- Cortolone <=> Tetrahydrocortisone. Cortolone + NAD+ <=> Tetrahydrocortisone + NADH + H+ (R04831, EC 1.1.1.53). Catalysed by 3alpha(or 20beta)-hydroxysteroid dehydrogenase: AB3M34_15715.
- Cortol <=> Urocortisol. Cortol + NAD+ <=> Urocortisol + NADH + H+ (R04834, EC 1.1.1.53). Catalysed by 3alpha(or 20beta)-hydroxysteroid dehydrogenase: AB3M34_15715.
- Pregnanediol <=> Pregnanolone. Pregnanediol + NAD+ <=> Pregnanolone + NADH + H+ (R04847, EC 1.1.1.53). Catalysed by 3alpha(or 20beta)-hydroxysteroid dehydrogenase: AB3M34_15715.
- 5-Hydroxyindoleacetaldehyde <=> 5-Hydroxyindoleacetate. 5-Hydroxyindoleacetaldehyde + NAD+ + H2O <=> 5-Hydroxyindoleacetate + H+ + NADH (R04903, EC 1.2.1.3). Catalysed by aldehyde dehydrogenase (NAD+): AB3M34_17885.
- L-Selenocysteine <=> L-Selenocystathionine. O-Phosphorylhomoserine + L-Selenocysteine <=> L-Selenocystathionine + Orthophosphate (R04944, EC 2.5.1.48). Catalysed by cystathionine gamma-synthase: AB3M34_05650.
- L-Selenomethionine <=> Selenomethionyl-tRNA(Met). ATP + L-Selenomethionine + tRNA(Met) <=> AMP + Diphosphate + Selenomethionyl-tRNA(Met) (R04773, EC 6.1.1.10). Catalysed by methionyl-tRNA synthetase: metG (AB3M34_05200).
- L-Selenocysteine <=> L-Selenocystathionine. O-Succinyl-L-homoserine + L-Selenocysteine <=> L-Selenocystathionine + Succinate (R04946, EC 2.5.1.48). Catalysed by cystathionine gamma-synthase: AB3M34_05650.
- trans-3-Chloroacrylic acid <=> trans-3-Chloroallyl aldehyde. trans-3-Chloroallyl aldehyde + H2O <=> trans-3-Chloroacrylic acid + 2 H+ (R05237, EC 1.2.1.3). Catalysed by aldehyde dehydrogenase (NAD+): AB3M34_17885.
- cis-3-Chloroacrylic acid <=> cis-3-Chloroallyl aldehyde. cis-3-Chloroallyl aldehyde + H2O <=> cis-3-Chloroacrylic acid + 2 H+ (R05238, EC 1.2.1.3). Catalysed by aldehyde dehydrogenase (NAD+): AB3M34_17885.
- Chloroacetic acid <=> Chloroacetaldehyde. Chloroacetaldehyde + NAD+ + H2O <=> Chloroacetic acid + NADH + H+ (R05286, EC 1.2.1.3). Catalysed by aldehyde dehydrogenase (NAD+): AB3M34_17885.
- Chloroacetic acid <=> Glycolate. Chloroacetic acid + H2O <=> Glycolate + Hydrochloric acid (R05287, EC 3.8.1.2). Catalysed by 2-haloacid dehalogenase: AB3M34_13310.
- Adipyl-CoA <=> 5-Carboxy-2-pentenoyl-CoA. Adipyl-CoA + FAD <=> 5-Carboxy-2-pentenoyl-CoA + FADH2 (R06943, EC 1.3.99.-). Catalysed by acyl-CoA dehydrogenase: AB3M34_08695.
- (R,R)-Tartaric acid <=> 2-Hydroxy-3-oxosuccinate. (R,R)-Tartaric acid + NAD+ <=> 2-Hydroxy-3-oxosuccinate + NADH + H+ (R06180, EC 1.1.1.93). Catalysed by tartrate dehydrogenase/decarboxylase / D-malate dehydrogenase: AB3M34_04090.
- Linamarin <=> Acetone cyanohydrin. Linamarin + H2O <=> Acetone cyanohydrin + beta-D-Glucose (R10040, EC 3.2.1.21). Catalysed by beta-glucosidase: AB3M34_20295; beta-glucosidase: AB3M34_20865.
- Daidzin <=> Daidzein. Daidzin + H2O <=> Daidzein + beta-D-Glucose (R13051, EC 3.2.1.21). Catalysed by beta-glucosidase: AB3M34_20295; beta-glucosidase: AB3M34_20865.

[Other genes on the map]
- atpB (AB3M34_07230): F-type H+-transporting ATPase subunit a [K02108]
- atpE (AB3M34_07235): F-type H+-transporting ATPase subunit c [K02110]
- atpA (AB3M34_07250): F-type H+/Na+-transporting ATPase subunit alpha [K02111; EC 7.1.2.2, 7.2.2.1]
- atpD (AB3M34_07260): F-type H+/Na+-transporting ATPase subunit beta [K02112; EC 7.1.2.2, 7.2.2.1]
- AB3M34_07265: F0F1 ATP synthase subunit epsilon [K02114]
- ctaD (AB3M34_08840): cytochrome c oxidase subunit I [K02274; EC 7.1.1.9]
- coxB (AB3M34_08835): cytochrome c oxidase subunit II [K02275; EC 7.1.1.9]
- AB3M34_00135: peptidoglycan D,D-transpeptidase FtsI family protein [K05364]
- mrdA (AB3M34_07630): penicillin-binding protein 2 [K05515; EC 3.4.16.4]

[Modules complete in this genome]
- Valine/isoleucine biosynthesis, pyruvate => valine / 2-oxobutanoate => isoleucine (M00019)
- Serine biosynthesis, glycerate-3P => serine (M00020)
- Histidine biosynthesis, PRPP => histidine (M00026)
- Ornithine biosynthesis, glutamate => ornithine (M00028)
- De novo purine biosynthesis, PRPP + glutamine => IMP (M00048)
- Adenine ribonucleotide biosynthesis, IMP => ADP,ATP (M00049)
- beta-Oxidation, acyl-CoA synthesis (M00086)
- NADH:quinone oxidoreductase, prokaryotes (M00144)
- Citrate cycle, first carbon oxidation, oxaloacetate => 2-oxoglutarate (M00010)
- Citrate cycle, second carbon oxidation, 2-oxoglutarate => oxaloacetate (M00011)
- Glycolysis, core module involving three-carbon compounds (M00002)
- Gluconeogenesis, oxaloacetate => fructose-6P (M00003)
- Pentose phosphate pathway, oxidative phase, glucose-6P => ribulose-5P (M00006)
- Glycolysis (Embden-Meyerhof pathway), glucose => pyruvate (M00001)
- Pantothenate biosynthesis, valine/L-aspartate => pantothenate (M00119)
- Pentose phosphate pathway, non-oxidative phase, fructose-6P => ribose-5P (M00007)
- Proline biosynthesis, glutamate => proline (M00015)
- Lysine biosynthesis, succinyl-DAP pathway, aspartate => lysine (M00016)
- Coenzyme A biosynthesis, pantothenate => CoA (M00120)
- Cobalamin biosynthesis, cobyrinate a,c-diamide => cobalamin (M00122)
- Cytochrome c oxidase, prokaryotes (M00155)
- UDP-Glc biosynthesis, Glc => UDP-Glc (M00549)
- Glycine cleavage system (M00621)
- Dissimilatory nitrate reduction, nitrate => ammonia (M00530)
- Isoleucine biosynthesis, threonine => 2-oxobutanoate => isoleucine (M00570)
- F-type ATPase, prokaryotes and chloroplasts (M00157)
- Phosphate acetyltransferase-acetate kinase pathway, acetyl-CoA => acetate (M00579)
- Leucine biosynthesis, 2-oxoisovalerate => 2-oxoisocaproate (M00432)
- Fatty acid biosynthesis, elongation (M00083)
- Pyruvate oxidation, pyruvate => acetyl-CoA (M00307)
- beta-Oxidation (M00087)
- dTDP-L-Rha biosynthesis, Glc-1P => dTDP-L-Rha (M00793)
- Lipoic acid biosynthesis, plants and bacteria, octanoyl-ACP => dihydrolipoyl-E2/H (M00881)
- UDP-GlcNAc biosynthesis, prokaryotes, Fru-6P => UDP-GlcNAc (M00909)
- Pyridoxal phosphate biosynthesis, R5P + glyceraldehyde-3P + glutamine => pyridoxal-P (M00916)
- Thiamine salvage pathway, HMP/HET => TMP (M00899)
- UDP-MurNAc biosynthesis, Fru-6P => UDP-MurNAc (M00995)
- Ornithine-ammonia cycle (M00978)
